Glyoxylate and dicarboxylate metabolism in Salmonella enterica subsp enterica serovar Agona str 40 E 08
Subsystem of AGORA2 Salmonella enterica subsp enterica serovar Agona str 40 E 08, a genome-scale metabolic model of Salmonella enterica subsp enterica serovar Agona str 40 E 08, version 2.01. It holds 13 reactions and 36 genes.

- 2-Hydroxy-3-oxoadipate + CO2 <=> 2-Oxoglutarate + glyoxylate + H+ in the cytosol. 2-Hydroxy-3-oxoadipate glyoxylate-lyase (carboxylating), encoded by SA40A_RS09930.
- 2 glyoxylate + H+ => 2-Hydroxy-3-oxopropanoate + CO2 in the cytosol. glyoxalate carboligase (EC 4.1.1.47), encoded by SA40A_RS11225 or WP_001096868.1.
- 3-hydroxypyruvate <=> 2-Hydroxy-3-oxopropanoate in the cytosol. hydroxypyruvate isomerase (EC 5.3.1.22), encoded by WP_006493798.1 or SA40A_RS08545 or SA40A_RS11230.
- 2-Hydroxy-3-oxopropanoate + H+ + NADH => D-glycerate + NAD+ in the cytosol. tartronate semialdehyde reductase irreversible, encoded by (SA40A_RS19595 or WP_000178106.1 or WP_000765815.1 or SA40A_RS11235) or (WP_000765815.1 or WP_000178106.1 or SA40A_RS19595 or SA40A_RS11235).
- ATP + D-glycerate => D-Glycerate 2-phosphate + ADP + H+ in the cytosol. Glycerate Kinase (EC 2.7.1.165, 2.7.1.31), encoded by SA40A_RS19945 or SA40A_RS12640.
- 2-Hydroxy-3-oxopropanoate + H+ + NADPH <=> D-glycerate + NADP+ in the cytosol. tartronate semialdehyde reductase, NADP (EC 1.1.1.60), encoded by (SA40A_RS19595 or WP_000765815.1 or WP_000178106.1 or SA40A_RS11235) or (SA40A_RS11235 or SA40A_RS19595 or WP_000178106.1 or WP_000765815.1).
- glyoxylate + H2O + NAD+ => 2 H+ + NADH + oxalate(2-) in the cytosol. Glyoxylate Oxidase, encoded by WP_000183988.1 or SA40A_RS07490 or WP_001097674.1 or WP_000153505.1 or WP_001075642.1 or WP_000985847.1.
- CoA + H+ + L-malate <=> Acetyl-CoA + glyoxylate + H2O in the cytosol. Glyoxylate synthase, reversible (EC 2.3.3.9), encoded by 1265622.3.3389_44.peg.
- Formamide + H2O => Formate + Ammonium in the cytosol. formamidase (EC 3.5.1.49), no gene assigned.
- Formate + NAD+ => CO2 + NADH in the cytosol. Formate Dehydrogenase (EC 1.2.1.2), encoded by SA40A_RS18780 or SA40A_RS06095 or SA40A_RS18775 or (SA40A_RS24890 or SA40A_RS06760) or SA40A_RS24880 or SA40A_RS24885 or SA40A_RS24895.
- H+ + (S)-lactaldehyde + NADH <=> (S)-propane-1,2-diol + NAD+ in the cytosol. lacaldehyde reductase (S-propane-1,2-diol forming) (EC 1.1.1.77), encoded by (WP_000013562.1 or WP_000009261.1 or SA40A_RS08230) or (WP_000009261.1 or SA40A_RS08230 or WP_000013562.1).
- 2-phosphonatoglycolate(3-) + H2O => glycolate + phosphate in the cytosol. Phosphoglycolate Phosphatase (EC 3.1.3.18), encoded by SA40A_RS28445 or WP_000359652.1.
- L-tartrate => H2O + Oxaloacetate in the cytosol. L(+)-tartrate dehydratase (EC 4.2.1.32), encoded by SA40A_RS26860 or (SA40A_RS29745 or SA40A_RS26855 or SA40A_RS10290).